Pathway: Fatty acid metabolism - Paenibacillus ihbetae
KEGG pathway pib01212
Organism: Paenibacillus ihbetae (Prokaryotes > Bacteria > Bacilli > Paenibacillus)
The steps and any description are KEGG's general ones. This genome's genes are matched to them by orthology.
Only part of this genome's gene assignments is listed here.
Class: Pathway map

Fatty acid biosynthesis, elongation (module M00083, complete in this genome):
1. Acetyl-[acyl-carrier protein] + Malonyl-[acyl-carrier protein] => Acetoacetyl-[acp]. Acetyl-[acyl-carrier protein] + Malonyl-[acyl-carrier protein] <=> Acetoacetyl-[acp] + CO2 + Acyl-carrier protein (R04355, EC 2.3.1.179). Catalysed by 3-oxoacyl-[acyl-carrier-protein] synthase II: BBD41_12395, BBD41_24280.
2. Acetoacetyl-[acp] => (3R)-3-Hydroxybutanoyl-[acyl-carrier protein]. (3R)-3-Hydroxybutanoyl-[acyl-carrier protein] + NADP+ <=> Acetoacetyl-[acp] + NADPH + H+ (R04533, EC 1.1.1.100). Catalysed by 3-oxoacyl-[acyl-carrier protein] reductase: BBD41_01900, BBD41_15300, fabG (BBD41_18845), BBD41_20740, BBD41_24270, BBD41_24935, BBD41_27920, BBD41_28075.
3. (3R)-3-Hydroxybutanoyl-[acyl-carrier protein] => But-2-enoyl-[acyl-carrier protein]. (3R)-3-Hydroxybutanoyl-[acyl-carrier protein] <=> But-2-enoyl-[acyl-carrier protein] + H2O (R04428, EC 4.2.1.59). Catalysed by 3-hydroxyacyl-[acyl-carrier-protein] dehydratase: BBD41_16460.
4. But-2-enoyl-[acyl-carrier protein] => Butyryl-[acp]. Butyryl-[acp] + NAD+ <=> But-2-enoyl-[acyl-carrier protein] + NADH + H+ (R04429, EC 1.3.1.9). Catalysed by enoyl-[acyl-carrier protein] reductase / trans-2-enoyl-CoA reductase (NAD+): BBD41_20700.
5. Butyryl-[acp] + Malonyl-[acyl-carrier protein] => 3-Oxohexanoyl-[acp]. Butyryl-[acp] + Malonyl-[acyl-carrier protein] <=> 3-Oxohexanoyl-[acp] + CO2 + Acyl-carrier protein (R04952, EC 2.3.1.179). Catalysed by 3-oxoacyl-[acyl-carrier-protein] synthase II: BBD41_12395, BBD41_24280.
6. 3-Oxohexanoyl-[acp] => (3R)-3-Hydroxyhexanoyl-[acyl-carrier protein]. (3R)-3-Hydroxyhexanoyl-[acyl-carrier protein] + NADP+ <=> 3-Oxohexanoyl-[acp] + NADPH + H+ (R04953, EC 1.1.1.100). Catalysed by 3-oxoacyl-[acyl-carrier protein] reductase: BBD41_01900, BBD41_15300, fabG, BBD41_20740, BBD41_24270, BBD41_24935, BBD41_27920, BBD41_28075.
7. (3R)-3-Hydroxyhexanoyl-[acyl-carrier protein] => trans-Hex-2-enoyl-[acp]. (3R)-3-Hydroxyhexanoyl-[acyl-carrier protein] <=> trans-Hex-2-enoyl-[acp] + H2O (R04954, EC 4.2.1.59). Catalysed by 3-hydroxyacyl-[acyl-carrier-protein] dehydratase: BBD41_16460.
8. trans-Hex-2-enoyl-[acp] => Hexanoyl-[acp]. Hexanoyl-[acp] + NAD+ <=> trans-Hex-2-enoyl-[acp] + NADH + H+ (R04955, EC 1.3.1.9). Catalysed by enoyl-[acyl-carrier protein] reductase / trans-2-enoyl-CoA reductase (NAD+): BBD41_20700.
9. Hexanoyl-[acp] + Malonyl-[acyl-carrier protein] => 3-Oxooctanoyl-[acp]. Hexanoyl-[acp] + Malonyl-[acyl-carrier protein] <=> 3-Oxooctanoyl-[acp] + CO2 + Acyl-carrier protein (R04957, EC 2.3.1.179). Catalysed by 3-oxoacyl-[acyl-carrier-protein] synthase II: BBD41_12395, BBD41_24280.
10. 3-Oxooctanoyl-[acp] => (3R)-3-Hydroxyoctanoyl-[acyl-carrier protein]. (3R)-3-Hydroxyoctanoyl-[acyl-carrier protein] + NADP+ <=> 3-Oxooctanoyl-[acp] + NADPH + H+ (R04536, EC 1.1.1.100). Catalysed by 3-oxoacyl-[acyl-carrier protein] reductase: BBD41_01900, BBD41_15300, fabG, BBD41_20740, BBD41_24270, BBD41_24935, BBD41_27920, BBD41_28075.
11. (3R)-3-Hydroxyoctanoyl-[acyl-carrier protein] => trans-Oct-2-enoyl-[acp]. (3R)-3-Hydroxyoctanoyl-[acyl-carrier protein] <=> trans-Oct-2-enoyl-[acp] + H2O (R04537, EC 4.2.1.59). Catalysed by 3-hydroxyacyl-[acyl-carrier-protein] dehydratase: BBD41_16460.
12. trans-Oct-2-enoyl-[acp] => Octanoyl-[acp]. Octanoyl-[acp] + NAD+ <=> trans-Oct-2-enoyl-[acp] + NADH + H+ (R04958, EC 1.3.1.9). Catalysed by enoyl-[acyl-carrier protein] reductase / trans-2-enoyl-CoA reductase (NAD+): BBD41_20700.
13. Octanoyl-[acp] + Malonyl-[acyl-carrier protein] => 3-Oxodecanoyl-[acp]. Octanoyl-[acp] + Malonyl-[acyl-carrier protein] <=> 3-Oxodecanoyl-[acp] + CO2 + Acyl-carrier protein (R04960, EC 2.3.1.179). Catalysed by 3-oxoacyl-[acyl-carrier-protein] synthase II: BBD41_12395, BBD41_24280.
14. 3-Oxodecanoyl-[acp] => (3R)-3-Hydroxydecanoyl-[acyl-carrier protein]. (3R)-3-Hydroxydecanoyl-[acyl-carrier protein] + NADP+ <=> 3-Oxodecanoyl-[acp] + NADPH (R04534, EC 1.1.1.100). Catalysed by 3-oxoacyl-[acyl-carrier protein] reductase: BBD41_01900, BBD41_15300, fabG, BBD41_20740, BBD41_24270, BBD41_24935, BBD41_27920, BBD41_28075.
15. (3R)-3-Hydroxydecanoyl-[acyl-carrier protein] => trans-Dec-2-enoyl-[acp]. (3R)-3-Hydroxydecanoyl-[acyl-carrier protein] <=> trans-Dec-2-enoyl-[acp] + H2O (R04535, EC 4.2.1.59). Catalysed by 3-hydroxyacyl-[acyl-carrier-protein] dehydratase: BBD41_16460.
16. trans-Dec-2-enoyl-[acp] => Decanoyl-[acp]. Decanoyl-[acp] + NAD+ <=> trans-Dec-2-enoyl-[acp] + NADH + H+ (R04961, EC 1.3.1.9). Catalysed by enoyl-[acyl-carrier protein] reductase / trans-2-enoyl-CoA reductase (NAD+): BBD41_20700.
17. Decanoyl-[acp] + Malonyl-[acyl-carrier protein] => 3-Oxododecanoyl-[acp]. Decanoyl-[acp] + Malonyl-[acyl-carrier protein] <=> 3-Oxododecanoyl-[acp] + CO2 + Acyl-carrier protein (R04963, EC 2.3.1.179). Catalysed by 3-oxoacyl-[acyl-carrier-protein] synthase II: BBD41_12395, BBD41_24280.
18. 3-Oxododecanoyl-[acp] => (3R)-3-Hydroxydodecanoyl-[acyl-carrier protein]. (3R)-3-Hydroxydodecanoyl-[acyl-carrier protein] + NADP+ <=> 3-Oxododecanoyl-[acp] + NADPH + H+ (R04964, EC 1.1.1.100). Catalysed by 3-oxoacyl-[acyl-carrier protein] reductase: BBD41_01900, BBD41_15300, fabG, BBD41_20740, BBD41_24270, BBD41_24935, BBD41_27920, BBD41_28075.
19. (3R)-3-Hydroxydodecanoyl-[acyl-carrier protein] => trans-Dodec-2-enoyl-[acp]. (3R)-3-Hydroxydodecanoyl-[acyl-carrier protein] <=> trans-Dodec-2-enoyl-[acp] + H2O (R04965, EC 4.2.1.59). Catalysed by 3-hydroxyacyl-[acyl-carrier-protein] dehydratase: BBD41_16460.
20. trans-Dodec-2-enoyl-[acp] => Dodecanoyl-[acyl-carrier protein]. Dodecanoyl-[acyl-carrier protein] + NAD+ <=> trans-Dodec-2-enoyl-[acp] + NADH + H+ (R04724, EC 1.3.1.9). Catalysed by enoyl-[acyl-carrier protein] reductase / trans-2-enoyl-CoA reductase (NAD+): BBD41_20700.
21. Dodecanoyl-[acyl-carrier protein] + Malonyl-[acyl-carrier protein] => 3-Oxotetradecanoyl-[acp]. Dodecanoyl-[acyl-carrier protein] + Malonyl-[acyl-carrier protein] <=> 3-Oxotetradecanoyl-[acp] + CO2 + Acyl-carrier protein (R04726, EC 2.3.1.179). Catalysed by 3-oxoacyl-[acyl-carrier-protein] synthase II: BBD41_12395, BBD41_24280.
22. 3-Oxotetradecanoyl-[acp] => (3R)-3-Hydroxytetradecanoyl-[acyl-carrier protein]. (3R)-3-Hydroxytetradecanoyl-[acyl-carrier protein] + NADP+ <=> 3-Oxotetradecanoyl-[acp] + NADPH + H+ (R04566, EC 1.1.1.100). Catalysed by 3-oxoacyl-[acyl-carrier protein] reductase: BBD41_01900, BBD41_15300, fabG, BBD41_20740, BBD41_24270, BBD41_24935, BBD41_27920, BBD41_28075.
23. (3R)-3-Hydroxytetradecanoyl-[acyl-carrier protein] => trans-Tetradec-2-enoyl-[acp]. (3R)-3-Hydroxytetradecanoyl-[acyl-carrier protein] <=> trans-Tetradec-2-enoyl-[acp] + H2O (R04568, EC 4.2.1.59). Catalysed by 3-hydroxyacyl-[acyl-carrier-protein] dehydratase: BBD41_16460.
24. trans-Tetradec-2-enoyl-[acp] => Tetradecanoyl-[acp]. Tetradecanoyl-[acp] + NAD+ <=> trans-Tetradec-2-enoyl-[acp] + NADH + H+ (R04966, EC 1.3.1.9). Catalysed by enoyl-[acyl-carrier protein] reductase / trans-2-enoyl-CoA reductase (NAD+): BBD41_20700.
25. Tetradecanoyl-[acp] + Malonyl-[acyl-carrier protein] => 3-Oxohexadecanoyl-[acp]. Tetradecanoyl-[acp] + Malonyl-[acyl-carrier protein] <=> 3-Oxohexadecanoyl-[acp] + CO2 + Acyl-carrier protein (R04968, EC 2.3.1.179). Catalysed by 3-oxoacyl-[acyl-carrier-protein] synthase II: BBD41_12395, BBD41_24280.
26. 3-Oxohexadecanoyl-[acp] => (3R)-3-Hydroxypalmitoyl-[acyl-carrier protein]. (3R)-3-Hydroxypalmitoyl-[acyl-carrier protein] + NADP+ <=> 3-Oxohexadecanoyl-[acp] + NADPH + H+ (R04543, EC 1.1.1.100). Catalysed by 3-oxoacyl-[acyl-carrier protein] reductase: BBD41_01900, BBD41_15300, fabG, BBD41_20740, BBD41_24270, BBD41_24935, BBD41_27920, BBD41_28075.
27. (3R)-3-Hydroxypalmitoyl-[acyl-carrier protein] => trans-Hexadec-2-enoyl-[acp]. (3R)-3-Hydroxypalmitoyl-[acyl-carrier protein] <=> trans-Hexadec-2-enoyl-[acp] + H2O (R04544, EC 4.2.1.59). Catalysed by 3-hydroxyacyl-[acyl-carrier-protein] dehydratase: BBD41_16460.
28. trans-Hexadec-2-enoyl-[acp] => Hexadecanoyl-[acp]. Hexadecanoyl-[acp] + NAD+ <=> trans-Hexadec-2-enoyl-[acp] + NADH + H+ (R04969, EC 1.3.1.9). Catalysed by enoyl-[acyl-carrier protein] reductase / trans-2-enoyl-CoA reductase (NAD+): BBD41_20700.

Fatty acid biosynthesis, initiation (module M00082, complete in this genome):
1. Acetyl-CoA => Malonyl-CoA. ATP + Acetyl-CoA + HCO3- <=> ADP + Orthophosphate + Malonyl-CoA (R00742, EC 6.4.1.2). Catalysed by acetyl-CoA carboxylase, biotin carboxylase subunit: BBD41_04580; acetyl-CoA carboxylase carboxyl transferase subunit alpha: BBD41_21000; acetyl-CoA carboxylase carboxyl transferase subunit beta: BBD41_20995; acetyl-CoA carboxylase biotin carboxyl carrier protein: BBD41_04585.
2. Malonyl-CoA => Malonyl-[acyl-carrier protein]. Malonyl-CoA + Acyl-carrier protein <=> CoA + Malonyl-[acyl-carrier protein] (R01626, EC 2.3.1.39). Catalysed by [acyl-carrier-protein] S-malonyltransferase: BBD41_24265.
3. From the substrate of step 1: Acetyl-CoA => Acetyl-[acyl-carrier protein]. Reaction R01624.
4. Acetyl-[acyl-carrier protein] + Malonyl-[acyl-carrier protein] => Acetoacetyl-[acp]. Reaction R04355 (BBD41_12395, BBD41_24280), as in step 1 of module M00083.
  Alternative to steps 3-4: Acetyl-CoA + Malonyl-[acyl-carrier protein] => Acetoacetyl-[acp]. Acetyl-CoA + Malonyl-[acyl-carrier protein] <=> Acetoacetyl-[acp] + CoA + CO2 (R10707, EC 2.3.1.180). Catalysed by 3-oxoacyl-[acyl-carrier-protein] synthase III: BBD41_10375, BBD41_12255, BBD41_24260.

Further reactions:
  (S)-3-Hydroxyhexadecanoyl-CoA <=> 3-Oxopalmitoyl-CoA. (S)-3-Hydroxyhexadecanoyl-CoA + NAD+ <=> 3-Oxopalmitoyl-CoA + NADH + H+ (R04737, EC 1.1.1.35). Catalysed by 3-hydroxyacyl-CoA dehydrogenase: BBD41_12925.
  3-Oxopalmitoyl-CoA <=> Tetradecanoyl-CoA + Acetyl-CoA. Tetradecanoyl-CoA + Acetyl-CoA <=> CoA + 3-Oxopalmitoyl-CoA (R03991, EC 2.3.1.16). Catalysed by acetyl-CoA acyltransferase: BBD41_12920.
  (S)-3-Hydroxytetradecanoyl-CoA <=> 3-Oxotetradecanoyl-CoA. (S)-3-Hydroxytetradecanoyl-CoA + NAD+ <=> 3-Oxotetradecanoyl-CoA + NADH (R04739, EC 1.1.1.35). Catalysed by 3-hydroxyacyl-CoA dehydrogenase: BBD41_12925.
  3-Oxotetradecanoyl-CoA <=> Lauroyl-CoA + Acetyl-CoA. Lauroyl-CoA + Acetyl-CoA <=> CoA + 3-Oxotetradecanoyl-CoA (R03858, EC 2.3.1.16). Catalysed by acetyl-CoA acyltransferase: BBD41_12920.
  (S)-3-Hydroxydodecanoyl-CoA <=> 3-Oxododecanoyl-CoA. (S)-3-Hydroxydodecanoyl-CoA + NAD+ <=> 3-Oxododecanoyl-CoA + NADH + H+ (R04741, EC 1.1.1.35). Catalysed by 3-hydroxyacyl-CoA dehydrogenase: BBD41_12925.
  3-Oxododecanoyl-CoA <=> Decanoyl-CoA + Acetyl-CoA. Decanoyl-CoA + Acetyl-CoA <=> CoA + 3-Oxododecanoyl-CoA (R04742, EC 2.3.1.16). Catalysed by acetyl-CoA acyltransferase: BBD41_12920.
  (S)-Hydroxydecanoyl-CoA <=> 3-Oxodecanoyl-CoA. (S)-Hydroxydecanoyl-CoA + NAD+ <=> 3-Oxodecanoyl-CoA + NADH + H+ (R04743, EC 1.1.1.35). Catalysed by 3-hydroxyacyl-CoA dehydrogenase: BBD41_12925.
  3-Oxodecanoyl-CoA <=> Octanoyl-CoA + Acetyl-CoA. Octanoyl-CoA + Acetyl-CoA <=> CoA + 3-Oxodecanoyl-CoA (R03778, EC 2.3.1.16). Catalysed by acetyl-CoA acyltransferase: BBD41_12920.
  (S)-3-Hydroxyoctanoyl-CoA <=> 3-Oxooctanoyl-CoA. (S)-3-Hydroxyoctanoyl-CoA + NAD+ <=> 3-Oxooctanoyl-CoA + NADH + H+ (R04745, EC 1.1.1.35). Catalysed by 3-hydroxyacyl-CoA dehydrogenase: BBD41_12925.
  3-Oxooctanoyl-CoA <=> Hexanoyl-CoA + Acetyl-CoA. Hexanoyl-CoA + Acetyl-CoA <=> CoA + 3-Oxooctanoyl-CoA (R04747, EC 2.3.1.16). Catalysed by acetyl-CoA acyltransferase: BBD41_12920.
  (S)-Hydroxyhexanoyl-CoA <=> 3-Oxohexanoyl-CoA. (S)-Hydroxyhexanoyl-CoA + NAD+ <=> 3-Oxohexanoyl-CoA + NADH + H+ (R04748, EC 1.1.1.35). Catalysed by 3-hydroxyacyl-CoA dehydrogenase: BBD41_12925.
  3-Oxohexanoyl-CoA <=> Butanoyl-CoA + Acetyl-CoA. Acetyl-CoA + Butanoyl-CoA <=> CoA + 3-Oxohexanoyl-CoA (R01177, EC 2.3.1.16). Catalysed by acetyl-CoA acyltransferase: BBD41_12920.
  (S)-3-Hydroxybutanoyl-CoA <=> Acetoacetyl-CoA. (S)-3-Hydroxybutanoyl-CoA + NAD+ <=> Acetoacetyl-CoA + NADH + H+ (R01975, EC 1.1.1.35). Catalysed by 3-hydroxyacyl-CoA dehydrogenase: BBD41_12925.
  Acetoacetyl-CoA <=> Acetyl-CoA. 2 Acetyl-CoA <=> CoA + Acetoacetyl-CoA (R00238, EC 2.3.1.16). Catalysed by acetyl-CoA acyltransferase: BBD41_12920.
  Hexadecanoic acid => Palmitoyl-CoA. ATP + Hexadecanoic acid + CoA <=> AMP + Palmitoyl-CoA + Diphosphate (R01280, EC 6.2.1.3). Catalysed by long-chain-fatty-acid---CoA ligase: BBD41_12910.
  Hexadecanoyl-[acp] => 3-Oxostearoyl-[acp]. Hexadecanoyl-[acp] + Malonyl-[acyl-carrier protein] <=> 3-Oxostearoyl-[acp] + Acyl-carrier protein + CO2 (R07762, EC 2.3.1.179). Catalysed by 3-oxoacyl-[acyl-carrier-protein] synthase II: BBD41_12395, BBD41_24280.
  3-Oxostearoyl-[acp] => (3R)-3-Hydroxyoctadecanoyl-[acyl-carrier protein]. 3-Oxostearoyl-[acp] + NADPH + H+ <=> (3R)-3-Hydroxyoctadecanoyl-[acyl-carrier protein] + NADP+ (R07763, EC 1.1.1.100). Catalysed by 3-oxoacyl-[acyl-carrier protein] reductase: BBD41_01900, BBD41_15300, fabG, BBD41_20740, BBD41_24270, BBD41_24935, BBD41_27920, BBD41_28075.
  (3R)-3-Hydroxyoctadecanoyl-[acyl-carrier protein] => (2E)-Octadecenoyl-[acp]. (3R)-3-Hydroxyoctadecanoyl-[acyl-carrier protein] <=> (2E)-Octadecenoyl-[acp] + H2O (R07764, EC 2.3.1.-, 4.2.1.-). Catalysed by 3-hydroxyacyl-[acyl-carrier-protein] dehydratase: BBD41_16460.

Modules complete in this genome:
  beta-Oxidation, acyl-CoA synthesis (M00086)
  Fatty acid biosynthesis, initiation (M00082)
  Fatty acid biosynthesis, elongation (M00083)
